B. uniformis ATCC 8492 (complicatedZ/CGP): Lysine biosynthesis
Organism: an organism or community that the file does not name
11 reactions and 9 genes.
The model file names no subsystems; reactions are grouped by the subsystem or pathway that their identifiers have in BiGG, VMH, KEGG or MetaCyc, so a group may be only a fragment of its pathway.

reaction | equation | compartment | EC | gene rule | PMID
rxn01974_c0: LL-2,6-Diaminoheptanedioate 2-epimerase | LL-2,6-Diaminopimelate <-> meso-2,6-Diaminopimelate | cytosol | 5.1.1.7 | FBBAKNMD_01996 | -
rxn02011_c0: UDP-N-acetylmuramoyl-L-alanyl-D-glutamate:(L)-meso-2,6-diaminoheptanedioate gamma-ligase (ADP-forming) | ATP + meso-2,6-Diaminopimelate + UDP-N-acetylmuramoyl-L-alanyl-D-glutamate -> ADP + Phosphate + H+ + UDP-N-acetylmuramoyl-L-alanyl-D-gamma-glutamyl-meso-2-6-diaminopimelate | cytosol | 6.3.2.13 | FBBAKNMD_00517 | -
rxn03164_c0: UDP-N-acetylmuramoyl-L-alanyl-D-glutamyl-meso-2,6-diaminoheptanedioate:D-alanyl-D-alanine ligase(ADP-forming) | ATP + Ala-Ala + UDP-N-acetylmuramoyl-L-alanyl-D-gamma-glutamyl-meso-2-6-diaminopimelate -> ADP + Phosphate + H+ + UDP-N-acetylmuramoyl-L-alanyl-D-glutamyl-6-carboxy-L-lysyl-D-alanyl- D-alanine | cytosol | 6.3.2.10, 6.3.2.15 | FBBAKNMD_03811 or FBBAKNMD_03353 | -
rxn01991_c0: meso-2,6-diaminoheptanedioate:NADP+ oxidoreductase (deaminating) | H2O + NADP + meso-2,6-Diaminopimelate <-> NADPH + NH3 + H+ + L-2-Amino-6-oxopimelate | cytosol | 1.4.1.16 | FBBAKNMD_02174 | -
rxn03012_c0: rxn03012 | L-2-Amino-6-oxopimelate -> H2O + H+ + tetrahydrodipicolinate | cytosol | 3.5.99.- | - | -
rxn02929_c0: 2,3,4,5-Tetrahydrodipicolinate:NADP+ oxidoreductase | NADP + tetrahydrodipicolinate <-> NADPH + H+ + Dihydrodipicolinate | cytosol | 1.3.1.26 | FBBAKNMD_02805 | -
rxn39452_c0: 2,3,4,5-tetrahydrodipicolinate:NADP+ 4-oxidoreductase | H2O + NADP + tetrahydrodipicolinate <-> NADPH + H+ + (2S,4S)-4-Hydroxy-2,3,4,5-tetrahydrodipicolinate | cytosol | - | FBBAKNMD_02805 | -
rxn40037_c0: L-aspartate-4-semialdehyde hydro-lyase [adding pyruvate and cyclizing; (2S,4S)-4-hydroxy-2,3,4,5-tetrahydrodipicolinate-forming] | Pyruvate + L-Aspartate4-semialdehyde <-> H2O + H+ + (2S,4S)-4-Hydroxy-2,3,4,5-tetrahydrodipicolinate | cytosol | 4.3.3.7 | FBBAKNMD_02104 | -
rxn39451_c0: 2,3,4,5-tetrahydrodipicolinate:NAD+ 4-oxidoreductase | H2O + NAD + tetrahydrodipicolinate <-> NADH + H+ + (2S,4S)-4-Hydroxy-2,3,4,5-tetrahydrodipicolinate | cytosol | 1.17.1.8 | FBBAKNMD_02805 | -
rxn00313_c0: meso-2,6-diaminoheptanedioate carboxy-lyase (L-lysine-forming) | H+ + meso-2,6-Diaminopimelate -> CO2 + L-Lysine | cytosol | 4.1.1.20 | FBBAKNMD_00151 | -
rxn07441_c0: LL-2,6-diaminoheptanedioate:2-oxoglutarate aminotransferase | 2-Oxoglutarate + LL-2,6-Diaminopimelate -> H2O + L-Glutamate + H+ + tetrahydrodipicolinate | cytosol | 2.6.1.83 | FBBAKNMD_01995 | -